Styrene degradation in Streptococcus equi subsp. zooepidemicus (strain ATCC 35246 / C74-63)
Subsystem of Path2Models BMID000000142687, a genome-scale metabolic model of Streptococcus equi subsp. zooepidemicus (strain ATCC 35246 / C74-63). It holds 2 reactions and 1 gene.
The model assigns no subsystems; reactions are grouped by the KEGG pathway of their KEGG reaction, so a group may be only a fragment of its pathway. Arrows are two-way because the pipeline did not curate directions.

1. 2-phenylacetamide amidohydrolase (MNXR706_i), EC 3.5.1.4
   H(+) + H2O + 2-phenylacetamide <=> H(+) + NH4(+) + phenylacetate  (intracellular)
   Genes: SeseC_01512
   KEGG R02540

2. R05551 (MNXR55043_i), EC 3.5.1.4, 3.5.1.49
   H2O + acrylamide <=> acrylate + NH4(+)  (intracellular)
   Genes: SeseC_01512
   KEGG R05551